Streptococcus_37 (cgj-tang/MAMBO_MCMC_run): D-Glutamine and D-glutamate metabolism
Organism: an organism or community that the file does not name
3 reactions and 3 genes.
The model file names no subsystems; reactions are grouped by the subsystem or pathway that their identifiers have in BiGG, VMH, KEGG or MetaCyc, so a group may be only a fragment of its pathway.

1. L-Glutamate racemase (rxn00193_c0), EC 5.1.1.3
   L-Glutamate <-> D-Glutamate  (cytosol_0)
   Genes: kb|g.3258.peg.1119

2. UDP-N-acetylmuramoyl-L-alanine:D-glutamate ligase(ADP-forming) (rxn02008_c0), EC 6.3.2.9
   ATP + D-Glutamate + UDP-N-acetylmuramoyl-L-alanine -> ADP + Phosphate + H+ + UDP-N-acetylmuramoyl-L-alanyl-D-glutamate  (cytosol_0)
   Genes: kb|g.3258.peg.975

3. UDP-N-acetylmuramate:L-alanine ligase (ADP-forming) (rxn02286_c0), EC 6.3.2.8
   ATP + L-Alanine + UDP-MurNAc -> ADP + Phosphate + H+ + UDP-N-acetylmuramoyl-L-alanine  (cytosol_0)
   Genes: kb|g.3258.peg.1816